Vitamin B12 metabolism in Dorea formicigenerans ATCC 27755
Subsystem of AGORA 1.03 Dorea formicigenerans ATCC 27755, a genome-scale metabolic model of Dorea formicigenerans ATCC 27755. It holds 31 reactions and 20 genes.

- ATP + Cobinamide + H+ ⇌ Adenosyl cobinamide + triphosphate(5-) in the cytosol. Cobinamide adenyltransferase (EC 2.5.1.17), encoded by g.1356.peg.477.
- Adenosyl cobinamide + ATP → Adenosyl cobinamide phosphate + ADP + H+ in the cytosol. Adenosyl cobinamide kinase (EC 2.7.1.156), encoded by g.1356.peg.1918 or g.1356.peg.408.
- Adenosyl cobinamide phosphate + GTP + H+ → Adenosine-GDP-cobinamide + Diphosphate in the cytosol. Adenosyl cobinamide phosphate guanyltransferase (EC 2.7.7.62), encoded by 411461.4.peg.2092.
- Adenosine-GDP-cobinamide + N1-(alpha-D-ribosyl)-5,6-dimethylbenzimidazole → Adenosylcobalamin + GMP + H+ in the cytosol. Adenosylcobalamin 5-phosphate synthase (EC 2.7.8.26), encoded by 411461.4.peg.2091.
- Adenosyl cobinamide + GTP → Adenosyl cobinamide phosphate + GDP + H+ in the cytosol. Adenosyl cobinamide kinase (GTP), encoded by g.1356.peg.1918 or g.1356.peg.408.
- cobalt-precorrin 6 + H+ + NADPH → cobalt-dihydro-precorrin 6 + NADP+ in the cytosol. precorrin-6A reductase (EC 1.3.1.54), encoded by 411461.4.peg.2095.
- 2 S-Adenosyl-L-methionine + cobalt-dihydro-precorrin 6 → 2 S-Adenosyl-L-homocysteine + CO2 + cobalt-precorrin 8 + H+ in the cytosol. precorrin-6Y C5,15-methyltransferase (decarboxylating) (EC 2.1.1.132), encoded by 411461.4.peg.2095.
- S-Adenosyl-L-methionine + Precorrin 1 ⇌ S-Adenosyl-L-homocysteine + dihydrosirohydrochlorin in the cytosol. S adenosyl L methionine precorrin 1 C methyltransferase, encoded by g.1356.peg.1141.
- S-Adenosyl-L-methionine + Uroporphyrinogen III ⇌ S-Adenosyl-L-homocysteine + H+ + Precorrin 1 in the cytosol. S adenosyl L methionine uroporphyrinogen III C methyltransferase, encoded by g.1356.peg.1141.
- S-Adenosyl-L-methionine + dihydrosirohydrochlorin → S-Adenosyl-L-homocysteine + H+ + Precorrin 3 A in the cytosol. precorrin-2 C20-methyltransferase (EC 2.1.1.130), encoded by g.1356.peg.2481.
- Co2+ + dihydrosirohydrochlorin → cobalt-precorrin 2 + 3 H+ in the cytosol. sirohydrochlorin cobaltochelatase (EC 4.99.1.3), encoded by 411461.4.peg.2337.
- S-Adenosyl-L-methionine + cobalt-precorrin 2 → S-Adenosyl-L-homocysteine + cobalt-precorrin 3 + H+ in the cytosol. precorrin-2 C20-methyltransferase (EC 2.1.1.151), encoded by g.1356.peg.2481.
- S-Adenosyl-L-methionine + cobalt-precorrin 3 → S-Adenosyl-L-homocysteine + cobalt-precorrin 4 in the cytosol. precorrin-3B C17-methyltransferase (EC 2.1.1.131), encoded by g.1356.peg.1428.
- S-Adenosyl-L-methionine + cobalt-precorrin 4 → S-Adenosyl-L-homocysteine + cobalt-precorrin 5 + H+ in the cytosol. precorrin-4 C11-methyltransferase (EC 2.1.1.133), encoded by g.1356.peg.1801.
- dihydrosirohydrochlorin + NAD+ → H+ + NADH + sirohydrochlorin in the cytosol. sirohydrochlorin dehydrogenase (NAD) (EC 1.3.1.76), no gene assigned.
- Co2+ + sirohydrochlorin → cobalt-precorrin 2 + H+ in the cytosol. sirohydrochlorin cobaltochelatase, irreversible, encoded by g.1356.peg.1381.
- Fe2+ + sirohydrochlorin → 3 H+ + Siroheme in the cytosol. sirohydrochlorin ferrochelatase (EC 4.99.1.4), encoded by g.1356.peg.1381.
- cobalt-precorrin 8 ⇌ Cobyrinate in the cytosol. precorrin-8X methylmutase (EC 5.4.99.60), encoded by 411461.4.peg.2085.
- 2 ATP + Cobyrinate + 2 L-glutamine + H2O → 2 ADP + Cob(II)yrinate a,c diamide + 2 L-glutamate(1-) + H+ + Diphosphate in the cytosol. Cob(II)yrinate a,c-diamide synthase (glutamine-hydrolysing), encoded by 411461.4.peg.2094.
- 2 Cob(II)yrinate a,c diamide + NADH → 2 Cob(I)yrinate a,c diamide + H+ + NAD+ in the cytosol. cob(II)yrinic acid a,c-diamide reductase, encoded by 411461.4.peg.1117.
- ATP + Cob(I)yrinate a,c diamide + H+ → Adenosyl cobyrinate diamide + triphosphate(5-) in the cytosol. cob(I)yrinic acid a,c-diamide adenosyltransferase (EC 2.5.1.17), encoded by 411461.4.peg.1117.
- Adenosyl cobyrinate diamide + 4 ATP + 4 L-glutamine + 4 H2O → adenosyl-cobyric acid + 4 ADP + 4 L-glutamate(1-) + 4 H+ + 4 phosphate in the cytosol. adenosylcobyric acid synthase (glutamine-hydrolysing) (EC 6.3.5.10), encoded by 411461.4.peg.2086.
- adenosyl-cobyric acid + 1-Aminopropan-2-ol + ATP → Adenosyl cobinamide + ADP + H+ + phosphate in the cytosol. adenosylcobinamide-phosphate synthase (EC 6.3.1.10), encoded by g.1356.peg.1260.
- adenosyl-cobyric acid + D-1-Aminopropan-2-ol O-phosphate + ATP → Adenosyl cobinamide phosphate + ADP + H+ + phosphate in the cytosol. adenosylcobinamide-phosphate synthase (EC 6.3.1.10), encoded by 411461.4.peg.2088.
- 2 S-Adenosyl-L-methionine + Coproporphyrinogen III → 2 CO2 + 2 5-Deoxyadenosine + 2 L-methionine + Protoporphyrinogen IX in the cytosol. Oxygen Independent coproporphyrinogen-III oxidase (EC 1.3.98.3, 1.3.99.22), no gene assigned.
- 3 Fumarate + Protoporphyrinogen IX → Protoporphyrin + 3 Succinate in the cytosol. protoporphyrinogen oxidase (anaerobic) (EC 1.3.3.4), no gene assigned.
- S-Adenosyl-L-methionine + Precorrin 3B → S-Adenosyl-L-homocysteine + 3 H+ + Precorrin 4 in the cytosol. precorrin-3B C17-methyltransferase (EC 2.1.1.131), encoded by g.1356.peg.1428.
- S-Adenosyl-L-methionine + Precorrin 4 → S-Adenosyl-L-homocysteine + H+ + Precorrin 5 in the cytosol. precorrin-4 C11-methyltransferase (EC 2.1.1.133), encoded by g.1356.peg.1801.
- H+ + Precorrin 8 → Hydrogenobyrinate in the cytosol. precorrin-8X methylmutase (EC 5.4.99.61), encoded by g.1356.peg.1420.
- N1-(5-Phospho-alpha-D-ribosyl)-5,6-dimethylbenzimidazole + H2O → phosphate + N1-(alpha-D-ribosyl)-5,6-dimethylbenzimidazole in the cytosol. alpha-ribazole 5-phosphate phosphatase (EC 3.1.3.73), encoded by unknown gene.
- H+ + L-Threonine O-3-phosphate → D-1-Aminopropan-2-ol O-phosphate + CO2 in the cytosol. threonine-phosphate decarboxylase, encoded by g.1356.peg.1161.

Genes: 411461.4.peg.2092, g.1356.peg.1260, 411461.4.peg.2088, 411461.4.peg.2086, g.1356.peg.1918, g.1356.peg.408, 411461.4.peg.2091, g.1356.peg.477, g.1356.peg.2481, g.1356.peg.1428, g.1356.peg.1801, 411461.4.peg.2095, 411461.4.peg.2085, 411461.4.peg.1117, 411461.4.peg.2094, g.1356.peg.1141, g.1356.peg.1420, 411461.4.peg.2337, g.1356.peg.1381, g.1356.peg.1161